AGORA2 Acinetobacter baumannii W7282: Glycerophospholipid metabolism (part 2 of 2)
Organism: Acinetobacter baumannii W7282
182 reactions and 22 genes.

reaction | equation | compartment | EC | gene rule | PMID
isotetradecanoyl-phosphatidate cytidylyltransferase | CTP + H+ + 1,2-diisotetradecanoyl-sn-glycerol 3-phosphate (12-methyl-tridecanoyl, iso-C14) -> CDP-1,2-diisotetradecanoylglycerol (12-methyl-tridecanoyl, iso-C14) + Diphosphate | cytosol | 2.7.7.41 | W7282_RS0117950 | -
isotetradecanoyl-CDPdiacylglycerolsn-glycerol-3-phosphate 3-phosphatidyltransferase | CDP-1,2-diisotetradecanoylglycerol (12-methyl-tridecanoyl, iso-C14) + Glycerol 3-phosphate -> CMP + H+ + Phosphatidylglycerophosphate (12-methyltridecanoyl, iso-C14) | cytosol | 2.7.8.5 | W7282_RS0103820 | -
isotetradecanoyl-Phosphatidylglycerophosphate phosphohydrolase | H2O + Phosphatidylglycerophosphate (12-methyltridecanoyl, iso-C14) -> Phosphatidylglycerol (12-methyltridecanoyl, iso-C14) + phosphate | cytosol | 3.1.3.27 | W7282_RS0101840 | -
isotetradecanoyl-CDPdiacylglycerol-serine O-phosphatidyltransferase | CDP-1,2-diisotetradecanoylglycerol (12-methyl-tridecanoyl, iso-C14) + L-serine -> CMP + H+ + Phosphatidylserine (12-methyl-tridecanoyl, iso-C14) | cytosol | 2.7.8.8 | W7282_RS0101230 | -
isotetradecanoyl-phosphatidylserine decarboxylase | H+ + Phosphatidylserine (12-methyl-tridecanoyl, iso-C14) -> CO2 + Phosphatidylethanolamine (12-methyl-tridecanoyl, iso-C14) | cytosol | 4.1.1.65 | W7282_RS0101780 | -
isopentadecanoyl-glycerol-3-phosphate O-acyltransferase | Glycerol 3-phosphate + H+ + fa3coa,Iso-C15:0 CoA Isopentadecanoyl-CoA -> 1-isopentadecanoyl-sn-glycerol 3-phosphate (13-methyl-tetradecanoyl, iso-C15) + CoA | cytosol | 2.3.1.15 | W7282_RS0100840 | -
isopentadecanoyl-1-acylglycerol-3-phosphate O-acyltransferase | 1-isopentadecanoyl-sn-glycerol 3-phosphate (13-methyl-tetradecanoyl, iso-C15) + fa3coa,Iso-C15:0 CoA Isopentadecanoyl-CoA -> CoA + H+ + 1,2-diisopentadecanoyl-sn-glycerol 3-phosphate (13-methyl-tetradecanoyl, iso-C15) | cytosol | 2.3.1.51 | W7282_RS0115720 or W7282_RS0111050 | -
isopentadecanoyl-phosphatidate cytidylyltransferase | CTP + H+ + 1,2-diisopentadecanoyl-sn-glycerol 3-phosphate (13-methyl-tetradecanoyl, iso-C15) -> CDP-1,2-diisopentadecanoylglycerol (13-methyl-tetradecanoyl, iso-C15) + Diphosphate | cytosol | 2.7.7.41 | W7282_RS0117950 | -
isopentadecanoyl-CDPdiacylglycerolsn-glycerol-3-phosphate 3-phosphatidyltransferase | CDP-1,2-diisopentadecanoylglycerol (13-methyl-tetradecanoyl, iso-C15) + Glycerol 3-phosphate -> CMP + H+ + Phosphatidylglycerophosphate (13-methyltetradecanoyl, iso-C15) | cytosol | 2.7.8.5 | W7282_RS0103820 | -
isopentadecanoyl-Phosphatidylglycerophosphate phosphohydrolase | H2O + Phosphatidylglycerophosphate (13-methyltetradecanoyl, iso-C15) -> Phosphatidylglycerol (13-methyltetradecanoyl, iso-C15) + phosphate | cytosol | 3.1.3.27 | W7282_RS0101840 | -
isopentadecanoyl-CDPdiacylglycerol-serine O-phosphatidyltransferase | CDP-1,2-diisopentadecanoylglycerol (13-methyl-tetradecanoyl, iso-C15) + L-serine -> CMP + H+ + Phosphatidylserine (13-methyl-tetradecanoyl, iso-C15) | cytosol | 2.7.8.8 | W7282_RS0101230 | -
isopentadecanoyl-phosphatidylserine decarboxylase | H+ + Phosphatidylserine (13-methyl-tetradecanoyl, iso-C15) -> CO2 + Phosphatidylethanolamine (13-methyl-tetradecanoyl, iso-C15) | cytosol | 4.1.1.65 | W7282_RS0101780 | -
isohexadecanoyl-glycerol-3-phosphate O-acyltransferase | Glycerol 3-phosphate + H+ + fa6coa,Iso-C16:0 CoA Isohexadecanoyl-CoA -> 1-isohexadecanoyl-sn-glycerol 3-phosphate (14-methyl-pentadecanoyl, iso-C16) + CoA | cytosol | 2.3.1.15 | W7282_RS0100840 | -
isohexadecanoyl-1-acylglycerol-3-phosphate O-acyltransferase | 1-isohexadecanoyl-sn-glycerol 3-phosphate (14-methyl-pentadecanoyl, iso-C16) + fa6coa,Iso-C16:0 CoA Isohexadecanoyl-CoA -> CoA + H+ + 1,2-diisohexadecanoyl-sn-glycerol 3-phosphate (14-methyl-pentadecanoyl, iso-C16) | cytosol | 2.3.1.51 | W7282_RS0111050 or W7282_RS0115720 | -
isohexadecanoyl-phosphatidate cytidylyltransferase | CTP + H+ + 1,2-diisohexadecanoyl-sn-glycerol 3-phosphate (14-methyl-pentadecanoyl, iso-C16) -> CDP-1,2-diisohexadecanoylglycerol (14-methyl-pentadecanoyl, iso-C16) + Diphosphate | cytosol | 2.7.7.41 | W7282_RS0117950 | -
isohexadecanoyl-CDPdiacylglycerolsn-glycerol-3-phosphate 3-phosphatidyltransferase | CDP-1,2-diisohexadecanoylglycerol (14-methyl-pentadecanoyl, iso-C16) + Glycerol 3-phosphate -> CMP + H+ + Phosphatidylglycerophosphate (14-methylpentadecanoyl, iso-C16) | cytosol | 2.7.8.5 | W7282_RS0103820 | -
isohexadecanoyl-Phosphatidylglycerophosphate phosphohydrolase | H2O + Phosphatidylglycerophosphate (14-methylpentadecanoyl, iso-C16) -> Phosphatidylglycerol (14-methylpentadecanoyl, iso-C16) + phosphate | cytosol | 3.1.3.27 | W7282_RS0101840 | -
isohexadecanoyl-CDPdiacylglycerol-serine O-phosphatidyltransferase | CDP-1,2-diisohexadecanoylglycerol (14-methyl-pentadecanoyl, iso-C16) + L-serine -> CMP + H+ + Phosphatidylserine (14-methyl-pentadecanoyl, iso-C16) | cytosol | 2.7.8.8 | W7282_RS0101230 | -
isohexadecanoyl-phosphatidylserine decarboxylase | H+ + Phosphatidylserine (14-methyl-pentadecanoyl, iso-C16) -> CO2 + Phosphatidylethanolamine (14-methyl-pentadecanoyl, iso-C16) | cytosol | 4.1.1.65 | W7282_RS0101780 | -
isoheptadecanoyl-glycerol-3-phosphate O-acyltransferase | Glycerol 3-phosphate + fa11coa, Iso-C17:0 CoA Isoheptadecanoyl-CoA -> 1-isoheptadecanoyl-sn-glycerol 3-phosphate (15-methyl-hexadecanoyl, iso-C17) + CoA | cytosol | 2.3.1.15 | W7282_RS0100840 | -
isoheptadecanoyl-1-acylglycerol-3-phosphate O-acyltransferase | 1-isoheptadecanoyl-sn-glycerol 3-phosphate (15-methyl-hexadecanoyl, iso-C17) + fa11coa, Iso-C17:0 CoA Isoheptadecanoyl-CoA -> CoA + 1,2-diisoheptadecanoyl-sn-glycerol 3-phosphate (15-methyl-hexadecanoyl, iso-C17) | cytosol | 2.3.1.51 | W7282_RS0115720 or W7282_RS0111050 | -
isoheptadecanoyl-phosphatidate cytidylyltransferase | CTP + H+ + 1,2-diisoheptadecanoyl-sn-glycerol 3-phosphate (15-methyl-hexadecanoyl, iso-C17) -> CDP-1,2-diisoheptadecanoylglycerol (15-methyl-hexadecanoyl, iso-C17) + Diphosphate | cytosol | 2.7.7.41 | W7282_RS0117950 | -
isoheptadecanoyl-CDPdiacylglycerolsn-glycerol-3-phosphate 3-phosphatidyltransferase | CDP-1,2-diisoheptadecanoylglycerol (15-methyl-hexadecanoyl, iso-C17) + Glycerol 3-phosphate -> CMP + H+ + Phosphatidylglycerophosphate (15-methyl-hexadecanoyl, iso-C17) | cytosol | 2.7.8.5 | W7282_RS0103820 | -
isoheptadecanoyl-Phosphatidylglycerophosphate phosphohydrolase | H2O + Phosphatidylglycerophosphate (15-methyl-hexadecanoyl, iso-C17) -> Phosphatidylglycerol (15-methyl-hexadecanoyl, iso-C17) + phosphate | cytosol | 3.1.3.27 | W7282_RS0101840 | -
isoheptadecanoyl-CDPdiacylglycerol-serine O-phosphatidyltransferase | CDP-1,2-diisoheptadecanoylglycerol (15-methyl-hexadecanoyl, iso-C17) + L-serine -> CMP + H+ + Phosphatidylserine (15-methyl-hexadecanoyl, iso-C17) | cytosol | 2.7.8.8 | W7282_RS0101230 | -
isoheptadecanoyl-phosphatidylserine decarboxylase | H+ + Phosphatidylserine (15-methyl-hexadecanoyl, iso-C17) -> CO2 + Phosphatidylethanolamine (15-methyl-hexadecanoyl, iso-C17) | cytosol | 4.1.1.65 | W7282_RS0101780 | -
Glycerol-3-Phosphate Dehydrogenase (NAD) | Glycerol 3-phosphate + NAD+ <-> Dihydroxyacetone phosphate + H+ + NADH | cytosol | 1.1.1.94 | W7282_RS0117440 | -
Alkaline Phosphatase | Dihydroxyacetone phosphate + H2O -> glycerone + phosphate | cytosol | 3.1.3.1 | W7282_RS0103055 | -
glycerol-3-phosphate dehydrogenase (NADP) | Glycerol 3-phosphate + NADP+ -> Dihydroxyacetone phosphate + H+ + NADPH | cytosol | 1.1.1.94 | W7282_RS0117440 | -
glycerol-3-phosphate dehydrogenase (ubiquinone-8) | Glycerol 3-phosphate + Ubiquinone-8 -> Dihydroxyacetone phosphate + Ubiquinol-8 | cytosol | 1.1.99.5 | W7282_RS0111970 | -
glycerol-3-phosphate dehydrogenase (menaquinone-8) | Glycerol 3-phosphate + Menaquinone 8 -> Dihydroxyacetone phosphate + Menaquinol 8 | cytosol | 1.1.99.5 | W7282_RS0111970 | -
glycerol-3-phosphate dehydrogenase (demethylmenaquinone-8) | 2-Demethylmenaquinone 8 + Glycerol 3-phosphate -> 2-Demethylmenaquinol 8 + Dihydroxyacetone phosphate | cytosol | 1.1.99.5 | W7282_RS0111970 | -
glycerol 3 phosphate dehydrogenase FAD irreversible | FAD + Glycerol 3-phosphate -> Dihydroxyacetone phosphate + FADH2 | cytosol | - | W7282_RS0111970 | -
Phosphatidylserine syntase (n-C14:0) | CDP-1,2-ditetradecanoylglycerol + L-serine -> CMP + H+ + phosphatidylserine (ditetradecanoyl, n-C14:0) | cytosol | 2.7.8.8 | W7282_RS0101230 | -
Phosphatidylserine decarboxylase (n-C14:0) | H+ + phosphatidylserine (ditetradecanoyl, n-C14:0) -> CO2 + phosphatidylethanolamine (ditetradecanoyl, n-C14:0) | cytosol | 4.1.1.65 | W7282_RS0101780 | -
6-carboxyhexanoate-CoA ligase | ATP + CoA + Pimelate -> AMP + Pimeloyl-CoA + Diphosphate | cytosol | 6.2.1.14 | - | -
diacylglycerol kinase (n-C12:0) | 1,2-Diacyl-sn-glycerol (didodecanoyl, n-C12:0) + ATP -> ADP + H+ + 1,2-didodecanoyl-sn-glycerol 3-phosphate | cytosol | 2.7.1.107 | W7282_RS0113145 | -
diacylglycerol kinase (n-C14:0) | 1,2-Diacyl-sn-glycerol (ditetradecanoyl, n-C14:0) + ATP -> ADP + H+ + 1,2-ditetradecanoyl-sn-glycerol 3-phosphate | cytosol | 2.7.1.107 | W7282_RS0113145 | -
diacylglycerol kinase (n-C14:1) | 1,2-Diacyl-sn-glycerol (ditetradec-7-enoyl, n-C14:1) + ATP -> ADP + H+ + 1,2-ditetradec-7-enoyl-sn-glycerol 3-phosphate | cytosol | 2.7.1.107 | W7282_RS0113145 | -
diacylglycerol kinase (n-C16:0) | 1,2-Diacyl-sn-glycerol (dihexadecanoyl, n-C16:0) + ATP -> ADP + H+ + 1,2-dihexadecanoyl-sn-glycerol 3-phosphate | cytosol | 2.7.1.107 | W7282_RS0113145 | -
diacylglycerol kinase (n-C16:1) | 1,2-Diacyl-sn-glycerol (dihexadec-9-enoyl, n-C16:1) + ATP -> ADP + H+ + 1,2-dihexadec-9-enoyl-sn-glycerol 3-phosphate | cytosol | 2.7.1.107 | W7282_RS0113145 | -
diacylglycerol kinase (n-C18:0) | 1,2-Diacyl-sn-glycerol (dioctadecanoyl, n-C18:0) + ATP -> ADP + H+ + 1,2-dioctadecanoyl-sn-glycerol 3-phosphate | cytosol | 2.7.1.107 | W7282_RS0113145 | -
diacylglycerol kinase (n-C18:1) | 1,2-Diacyl-sn-glycerol (dioctadec-11-enoyl, n-C18:1) + ATP -> ADP + H+ + 1,2-dioctadec-11-enoyl-sn-glycerol 3-phosphate | cytosol | 2.7.1.107 | W7282_RS0113145 | -
Glycerophosphodiester Phosphodiesterase (Glycerophosphocholine) | sn-Glycero-3-phosphocholine + H2O -> Choline + Glycerol 3-phosphate + H+ | cytosol | 3.1.4.2, 3.1.4.46 | W7282_RS0113440 or W7282_RS0107110 | -
anteisoheptadecanoyl-Diacylglycerol kinase | 1,2-Dianteisoheptadecanoyl-sn-glycerol + ATP -> ADP + H+ + 1,2-dianteisoheptadecanoyl-sn-glycerol 3-phosphate (14-methyl-hexadecanoyl, anteiso-C17) | cytosol | 2.7.1.107 | W7282_RS0113145 | -
anteisopentadecanoyl-Diacylglycerol kinase | 1,2-Dianteisopentadecanoyl-sn-glycerol + ATP -> ADP + H+ + 1,2-dianteisopentadecanoyl-sn-glycerol 3-phosphate (12-methyl-tetradecanoyl, anteiso-C15) | cytosol | 2.7.1.107 | W7282_RS0113145 | -
isoheptadecanoyl-Diacylglycerol kinase | 1,2-Diisoheptadecanoyl-sn-glycerol + ATP -> ADP + H+ + 1,2-diisoheptadecanoyl-sn-glycerol 3-phosphate (15-methyl-hexadecanoyl, iso-C17) | cytosol | 2.7.1.107 | W7282_RS0113145 | -
isohexadecanoyl-Diacylglycerol kinase | 1,2-Diisohexadecanoyl-sn-glycerol + ATP -> ADP + H+ + 1,2-diisohexadecanoyl-sn-glycerol 3-phosphate (14-methyl-pentadecanoyl, iso-C16) | cytosol | 2.7.1.107 | W7282_RS0113145 | -
isopentadecanoyl-Diacylglycerol kinase | 1,2-Diisopentadecanoyl-sn-glycerol + ATP -> ADP + H+ + 1,2-diisopentadecanoyl-sn-glycerol 3-phosphate (13-methyl-tetradecanoyl, iso-C15) | cytosol | 2.7.1.107 | W7282_RS0113145 | -
isotetradecanoyl-Diacylglycerol kinase | 1,2-Diisotetradecanoyl-sn-glycerol + ATP -> ADP + H+ + 1,2-diisotetradecanoyl-sn-glycerol 3-phosphate (12-methyl-tridecanoyl, iso-C14) | cytosol | 2.7.1.107 | W7282_RS0113145 | -
Lysophospholipase L1 (2-acylglycerophosphoethanolamine, n-C12:0) | 1-Acyl-sn-glycero-3-phosphoethanolamine (n-C12:0) + H2O -> laurate + sn-Glycero-3-phosphoethanolamine + H+ | cytosol | 3.1.1.5 | W7282_RS0112275 or W7282_RS0107815 or W7282_RS0115160 or W7282_RS0111555 | -
Glycerophosphodiester phosphodiesterase (Glycerophosphoethanolamine) | sn-Glycero-3-phosphoethanolamine + H2O -> Ethanolamine + Glycerol 3-phosphate + H+ | cytosol | 3.1.4.46 | W7282_RS0107110 or W7282_RS0113440 | -
Lysophospholipase L1 (2-acylglycerophosphoethanolamine, n-C14:0) | 1-Acyl-sn-glycero-3-phosphoethanolamine (n-C14:0) + H2O -> sn-Glycero-3-phosphoethanolamine + H+ + tetradecanoate (n-C14:0) | cytosol | 3.1.1.5 | W7282_RS0112275 or W7282_RS0107815 or W7282_RS0115160 or W7282_RS0111555 | -
Lysophospholipase L1 (2-acylglycerophosphoethanolamine, n-C14:1) | 1-Acyl-sn-glycero-3-phosphoethanolamine (n-C14:1) + H2O -> sn-Glycero-3-phosphoethanolamine + H+ + tetradecenoate (n-C14:1) | cytosol | 3.1.1.5 | W7282_RS0111555 or W7282_RS0115160 or W7282_RS0112275 or W7282_RS0107815 | -
Lysophospholipase L1 (2-acylglycerophosphoethanolamine, n-C16:0) | 1-Acyl-sn-glycero-3-phosphoethanolamine (n-C16:0) + H2O -> sn-Glycero-3-phosphoethanolamine + H+ + Hexadecanoate (n-C16:0) | cytosol | 3.1.1.5 | W7282_RS0111555 or W7282_RS0115160 or W7282_RS0107815 or W7282_RS0112275 | -
Lysophospholipase L1 (2-acylglycerophosphoethanolamine, n-C16:1) | 1-Acyl-sn-glycero-3-phosphoethanolamine (n-C16:1) + H2O -> sn-Glycero-3-phosphoethanolamine + H+ + Hexadecenoate (n-C16:1) | cytosol | 3.1.1.5 | W7282_RS0107815 or W7282_RS0112275 or W7282_RS0115160 or W7282_RS0111555 | -
Lysophospholipase L1 (2-acylglycerophosphoethanolamine, n-C18:0) | 1-Acyl-sn-glycero-3-phosphoethanolamine (n-C18:0) + H2O -> sn-Glycero-3-phosphoethanolamine + H+ + octadecanoate (n-C18:0) | cytosol | 3.1.1.5 | W7282_RS0111555 or W7282_RS0115160 or W7282_RS0107815 or W7282_RS0112275 | -
Lysophospholipase L1 (2-acylglycerophosphoethanolamine, n-C18:1) | 1-Acyl-sn-glycero-3-phosphoethanolamine (n-C18:1) + H2O -> sn-Glycero-3-phosphoethanolamine + H+ + octadecenoate (n-C18:1) | cytosol | 3.1.1.5 | W7282_RS0115160 or W7282_RS0111555 or W7282_RS0107815 or W7282_RS0112275 | -
Lysophospholipase L1 (2-acylglycerophosphoglycerol, n-C12:0) | 1-Acyl-sn-glycero-3-phosphoglycerol (n-C12:0) + H2O -> laurate + Glycerophosphoglycerol + H+ | cytosol | 3.1.1.5 | W7282_RS0115160 or W7282_RS0111555 or W7282_RS0112275 or W7282_RS0107815 | -
Glycerophosphodiester phosphodiesterase (Glycerophosphoglycerol) | Glycerophosphoglycerol + H2O -> Glycerol 3-phosphate + Glycerol + H+ | cytosol | 3.1.4.46 | W7282_RS0107110 or W7282_RS0113440 | -
Lysophospholipase L1 (2-acylglycerophosphoglycerol, n-C14:0) | 1-Acyl-sn-glycero-3-phosphoglycerol (n-C14:0) + H2O -> Glycerophosphoglycerol + H+ + tetradecanoate (n-C14:0) | cytosol | 3.1.1.5 | W7282_RS0107815 or W7282_RS0112275 or W7282_RS0115160 or W7282_RS0111555 | -
Lysophospholipase L1 (2-acylglycerophosphoglycerol, n-C14:1) | 1-Acyl-sn-glycero-3-phosphoglycerol (n-C14:1) + H2O -> Glycerophosphoglycerol + H+ + tetradecenoate (n-C14:1) | cytosol | 3.1.1.5 | W7282_RS0107815 or W7282_RS0112275 or W7282_RS0111555 or W7282_RS0115160 | -
Lysophospholipase L1 (2-acylglycerophosphoglycerol, n-C16:0) | 1-Acyl-sn-glycero-3-phosphoglycerol (n-C16:0) + H2O -> Glycerophosphoglycerol + H+ + Hexadecanoate (n-C16:0) | cytosol | 3.1.1.5 | W7282_RS0112275 or W7282_RS0107815 or W7282_RS0115160 or W7282_RS0111555 | -
Lysophospholipase L1 (2-acylglycerophosphoglycerol, n-C16:1) | 1-Acyl-sn-glycero-3-phosphoglycerol (n-C16:1) + H2O -> Glycerophosphoglycerol + H+ + Hexadecenoate (n-C16:1) | cytosol | 3.1.1.5 | W7282_RS0107815 or W7282_RS0112275 or W7282_RS0111555 or W7282_RS0115160 | -
Lysophospholipase L1 (2-acylglycerophosphoglycerol, n-C18:0) | 1-Acyl-sn-glycero-3-phosphoglycerol (n-C18:0) + H2O -> Glycerophosphoglycerol + H+ + octadecanoate (n-C18:0) | cytosol | 3.1.1.5 | W7282_RS0112275 or W7282_RS0107815 or W7282_RS0115160 or W7282_RS0111555 | -
Lysophospholipase L1 (2-acylglycerophosphoglycerol, n-C18:1) | 1-Acyl-sn-glycero-3-phosphoglycerol (n-C18:1) + H2O -> Glycerophosphoglycerol + H+ + octadecenoate (n-C18:1) | cytosol | 3.1.1.5 | W7282_RS0111555 or W7282_RS0115160 or W7282_RS0112275 or W7282_RS0107815 | -
Lysophospholipase L2 (2-acylglycerophosphotidate, n-C12:0) | 2-dodecanoyl-sn-glycerol 3-phosphate + H2O -> laurate + Glycerol 3-phosphate + 2 H+ | cytosol | 3.1.1.5 | W7282_RS0115160 or W7282_RS0111555 or W7282_RS0107815 or W7282_RS0112275 | -
Lysophospholipase L2 (2-acylglycerophosphotidate, n-C14:0) | 2-tetradecanoyl-sn-glycerol 3-phosphate + H2O -> Glycerol 3-phosphate + 2 H+ + tetradecanoate (n-C14:0) | cytosol | 3.1.1.5 | W7282_RS0115160 or W7282_RS0111555 or W7282_RS0107815 or W7282_RS0112275 | -
Lysophospholipase L2 (2-acylglycerophosphotidate, n-C14:1) | 2-tetradec-7-enoyl-sn-glycerol 3-phosphate + H2O -> Glycerol 3-phosphate + 2 H+ + tetradecenoate (n-C14:1) | cytosol | 3.1.1.5 | W7282_RS0115160 or W7282_RS0111555 or W7282_RS0112275 or W7282_RS0107815 | -
Lysophospholipase L2 (2-acylglycerophosphotidate, n-C16:0) | 2-hexadecanoyl-sn-glycerol 3-phosphate + H2O -> Glycerol 3-phosphate + 2 H+ + Hexadecanoate (n-C16:0) | cytosol | 3.1.1.5 | W7282_RS0115160 or W7282_RS0111555 or W7282_RS0112275 or W7282_RS0107815 | -
Lysophospholipase L2 (2-acylglycerophosphotidate, n-C16:1) | 2-hexadec-9-enoyl-sn-glycerol 3-phosphate + H2O -> Glycerol 3-phosphate + 2 H+ + Hexadecenoate (n-C16:1) | cytosol | 3.1.1.5 | W7282_RS0115160 or W7282_RS0111555 or W7282_RS0107815 or W7282_RS0112275 | -
Lysophospholipase L2 (2-acylglycerophosphotidate, n-C18:0) | 2-octadecanoyl-sn-glycerol 3-phosphate + H2O -> Glycerol 3-phosphate + 2 H+ + octadecanoate (n-C18:0) | cytosol | 3.1.1.5 | W7282_RS0112275 or W7282_RS0107815 or W7282_RS0111555 or W7282_RS0115160 | -
Lysophospholipase L2 (2-acylglycerophosphotidate, n-C18:1) | 2-octadec-11-enoyl-sn-glycerol 3-phosphate + H2O -> Glycerol 3-phosphate + 2 H+ + octadecenoate (n-C18:1) | cytosol | 3.1.1.5 | W7282_RS0112275 or W7282_RS0107815 or W7282_RS0115160 or W7282_RS0111555 | -
Lysophospholipase L2 (2-acylglycerophosphoethanolamine, n-C12:0) | 2-Acyl-sn-glycero-3-phosphoethanolamine (n-C12:0) + H2O -> laurate + sn-Glycero-3-phosphoethanolamine + H+ | cytosol | 3.1.1.5 | W7282_RS0107815 or W7282_RS0112275 or W7282_RS0111555 or W7282_RS0115160 | -
Lysophospholipase L2 (2-acylglycerophosphoethanolamine, n-C14:0) | 2-Acyl-sn-glycero-3-phosphoethanolamine (n-C14:0) + H2O -> sn-Glycero-3-phosphoethanolamine + H+ + tetradecanoate (n-C14:0) | cytosol | 3.1.1.5 | W7282_RS0112275 or W7282_RS0107815 or W7282_RS0115160 or W7282_RS0111555 | -
Lysophospholipase L2 (2-acylglycerophosphoethanolamine, n-C14:1) | 2-Acyl-sn-glycero-3-phosphoethanolamine (n-C14:1) + H2O -> sn-Glycero-3-phosphoethanolamine + H+ + tetradecenoate (n-C14:1) | cytosol | 3.1.1.5 | W7282_RS0111555 or W7282_RS0115160 or W7282_RS0112275 or W7282_RS0107815 | -
Lysophospholipase L2 (2-acylglycerophosphoethanolamine, n-C16:0) | 2-Acyl-sn-glycero-3-phosphoethanolamine (n-C16:0) + H2O -> sn-Glycero-3-phosphoethanolamine + H+ + Hexadecanoate (n-C16:0) | cytosol | 3.1.1.5 | W7282_RS0112275 or W7282_RS0107815 or W7282_RS0111555 or W7282_RS0115160 | -
Lysophospholipase L2 (2-acylglycerophosphoethanolamine, n-C16:1) | 2-Acyl-sn-glycero-3-phosphoethanolamine (n-C16:1) + H2O -> sn-Glycero-3-phosphoethanolamine + H+ + Hexadecenoate (n-C16:1) | cytosol | 3.1.1.5 | W7282_RS0111555 or W7282_RS0115160 or W7282_RS0107815 or W7282_RS0112275 | -
Lysophospholipase L2 (2-acylglycerophosphoethanolamine, n-C18:0) | 2-Acyl-sn-glycero-3-phosphoethanolamine (n-C18:0) + H2O -> sn-Glycero-3-phosphoethanolamine + H+ + octadecanoate (n-C18:0) | cytosol | 3.1.1.5 | W7282_RS0107815 or W7282_RS0112275 or W7282_RS0111555 or W7282_RS0115160 | -
Lysophospholipase L2 (2-acylglycerophosphoethanolamine, n-C18:1) | 2-Acyl-sn-glycero-3-phosphoethanolamine (n-C18:1) + H2O -> sn-Glycero-3-phosphoethanolamine + H+ + octadecenoate (n-C18:1) | cytosol | 3.1.1.5 | W7282_RS0111555 or W7282_RS0115160 or W7282_RS0112275 or W7282_RS0107815 | -
Lysophospholipase L2 (2-acylglycerophosphoglycerol, n-C12:0) | 2-Acyl-sn-glycero-3-phosphoglycerol (n-C12:0) + H2O -> laurate + Glycerophosphoglycerol + H+ | cytosol | 3.1.1.5 | W7282_RS0107815 or W7282_RS0112275 or W7282_RS0115160 or W7282_RS0111555 | -
Lysophospholipase L2 (2-acylglycerophosphoglycerol, n-C14:0) | 2-Acyl-sn-glycero-3-phosphoglycerol (n-C14:0) + H2O -> Glycerophosphoglycerol + H+ + tetradecanoate (n-C14:0) | cytosol | 3.1.1.5 | W7282_RS0115160 or W7282_RS0111555 or W7282_RS0112275 or W7282_RS0107815 | -
Lysophospholipase L2 (2-acylglycerophosphoglycerol, n-C14:1) | 2-Acyl-sn-glycero-3-phosphoglycerol (n-C14:1) + H2O -> Glycerophosphoglycerol + H+ + tetradecenoate (n-C14:1) | cytosol | 3.1.1.5 | W7282_RS0115160 or W7282_RS0111555 or W7282_RS0112275 or W7282_RS0107815 | -
Lysophospholipase L2 (2-acylglycerophosphoglycerol, n-C16:0) | 2-Acyl-sn-glycero-3-phosphoglycerol (n-C16:0) + H2O -> Glycerophosphoglycerol + H+ + Hexadecanoate (n-C16:0) | cytosol | 3.1.1.5 | W7282_RS0111555 or W7282_RS0115160 or W7282_RS0107815 or W7282_RS0112275 | -
Lysophospholipase L2 (2-acylglycerophosphoglycerol, n-C16:1) | 2-Acyl-sn-glycero-3-phosphoglycerol (n-C16:1) + H2O -> Glycerophosphoglycerol + H+ + Hexadecenoate (n-C16:1) | cytosol | 3.1.1.5 | W7282_RS0115160 or W7282_RS0111555 or W7282_RS0107815 or W7282_RS0112275 | -
Lysophospholipase L2 (2-acylglycerophosphoglycerol, n-C18:0) | 2-Acyl-sn-glycero-3-phosphoglycerol (n-C18:0) + H2O -> Glycerophosphoglycerol + H+ + octadecanoate (n-C18:0) | cytosol | 3.1.1.5 | W7282_RS0111555 or W7282_RS0115160 or W7282_RS0112275 or W7282_RS0107815 | -
Lysophospholipase L2 (2-acylglycerophosphoglycerol, n-C18:1) | 2-Acyl-sn-glycero-3-phosphoglycerol (n-C18:1) + H2O -> Glycerophosphoglycerol + H+ + octadecenoate (n-C18:1) | cytosol | 3.1.1.5 | W7282_RS0115160 or W7282_RS0111555 or W7282_RS0112275 or W7282_RS0107815 | -